AGORA2 Streptococcus agalactiae GB00206: Nucleotide salvage pathway
Organism: Streptococcus agalactiae GB00206
4 reactions and 9 genes.

1. Adenine Phosphoribosyltransferase (ADPT), EC 2.4.2.7, 2.4.2.8
   Adenine + 5-Phospho-alpha-D-ribose 1-diphosphate → AMP + Diphosphate  (cytosol)
   Genes: SAG0316_RS114260 or QOR44_RS06015 [WP_000365343.1]

2. Guanine Phosphoribosyltransferase (GUAPRT), EC 2.4.2.22, 2.4.2.7, 2.4.2.8
   Guanine + 5-Phospho-alpha-D-ribose 1-diphosphate → GMP + Diphosphate  (cytosol)
   Genes: SAG0316_RS116410 or hpt [WP_000892188.1]

3. Hypoxanthine Phosphoribosyltransferase (Hypoxanthine) (HXPRT), EC 2.4.2.8
   Hypoxanthine + 5-Phospho-alpha-D-ribose 1-diphosphate → IMP + Diphosphate  (cytosol)
   Genes: SAG0316_RS116410 or hpt [WP_000892188.1]

4. uracil phosphoribosyltransferase (UPPRT), EC 2.4.2.9
   5-Phospho-alpha-D-ribose 1-diphosphate + uracil → Diphosphate + UMP  (cytosol)
   Genes: (upp [WP_000514490.1] or SAG0316_RS119225 or WP_000103845.1 or QOR44_RS02145 [WP_000156042.1] or SAG0316_RS118080) and SAG0316_RS119225